Drug metabolism - other enzymes in Streptobacillus moniliformis
Subsystem of 34105.52 (emmamglass/Bacterial_Pathogens_GENRE_Database), a genome-scale metabolic model of Streptobacillus moniliformis. It holds 9 reactions and 8 genes.
The model file names no subsystems; reactions are grouped by the subsystem or pathway that their identifiers have in BiGG, VMH, KEGG or MetaCyc, so a group may be only a fragment of its pathway.
Gene identifiers with a prefix, such as smf:Smon_0511, appear to be sequence matches in KEGG and can belong to other species.

1. 5'-deoxy-5-fluorocytidine aminohydrolase (rxn11749_c), EC 3.5.4.5
   5'-Deoxy-5-fluorocytidine + H2O + H+ <=> Doxifluridine + NH3  (cytosol)
   Genes: smf:Smon_0511

2. ATP:5-fluorouridine 5'-phosphotransferase (rxn11760_c), EC 2.7.1.48
   5-Fluorouridine + ATP <=> 5-Fluorouridine monophosphate + ADP + H+  (cytosol)
   Genes: smf:Smon_0315

3. SN38 glucuronide glucuronosohydrolase (rxn15727_c), EC 3.2.1.31
   SN-38G + H2O <=> SN-38 + beta-D-Glucuronic acid  (cytosol)
   Genes: smf:Smon_1310

4. 6-Methylthiopurine 5'-Monophosphate Ribonucleotide:Diphosphate Phospho-D-Ribosyltransferase (rxn11766_c), EC 2.4.2.8
   6-Methylmercaptopurine + PRPP <=> 6-Methylthioinosine-5'-monophosphate + PPi + H+  (cytosol)
   Genes: smf:Smon_0329

5. 6-Thioinosine 5'-Monophosphate:Diphosphate Phospho-D-Ribosyltransferase (rxn11765_c), EC 2.4.2.8
   Mercaptopurine + PRPP <=> 6-Thioinosine 5'-monophosphate + PPi + H+  (cytosol)
   Genes: smf:Smon_0329

6. 6-thioinosine 5'-monophosphate:NAD+ oxidoreductase (rxn11768_c), EC 1.1.1.205
   NAD + 6-Thioinosine 5'-monophosphate + H2O <=> 6-Thioxanthine 5'-monophosphate + NADH + H+  (cytosol)
   Genes: smf:Smon_0948 or efal:FH779_13175

7. 6-Thioxanthine 5'-Monophosphate:L-Glutamine Amido-Ligase (Amp-Forming) (rxn11772_c), EC 6.3.5.2
   H2O + ATP + L-Glutamine + 6-Thioxanthine 5'-monophosphate <=> 6-Thioguanosine monophosphate + PPi + AMP + L-Glutamate + 3 H+  (cytosol)
   Genes: smf:Smon_1423

8. 6-Thioguanosine Monophosphate:Diphosphate Phospho-D-Ribosyltransferase (rxn11773_c), EC 2.4.2.8
   Thioguanine + PRPP <=> PPi + H+ + 6-Thioguanosine monophosphate  (cytosol)
   Genes: smf:Smon_0329

9. ATP:5-fluorodeoxyuridine 5'-phosphotransferase (rxn11761_c), EC 2.7.1.21
   Floxuridine + ATP <=> 5-Fluorodeoxyuridine monophosphate + ADP + H+  (cytosol)
   Genes: smf:Smon_0750

Genes: smf:Smon_0948, efal:FH779_13175, smf:Smon_0511, smf:Smon_0315, smf:Smon_1423, smf:Smon_1310, smf:Smon_0329, smf:Smon_0750